SRR9220335.asm1 (Gibbons-Lab/2021_microbiome_course_data): Alanine and Aspartate Metabolism
Organism: an organism or community that the file does not name
10 reactions and 20 genes.
The model file names no subsystems; reactions are grouped by the subsystem or pathway that their identifiers have in BiGG, VMH, KEGG or MetaCyc, so a group may be only a fragment of its pathway.

1. Alanine racemase (ALAR), EC 5.1.1.1
   L-Alanine <=> D-Alanine  (cytosol)
   Genes: k141_117_11 or k141_206_8 or k141_78_9
   Rhea 20249, 20250; KEGG R00401; MetaNetX MNXR95693

2. D-Amino acid dehydrogenase (DAAD), EC 1.4.99.1
   D-Alanine + Flavin adenine dinucleotide oxidized + H2O => Flavin adenine dinucleotide reduced + Ammonium + Pyruvate  (cytosol)
   Genes: k141_206_7
   MetaNetX MNXR97073

3. L-alanine transaminase (ALATA_L), EC 2.6.1.2
   2-Oxoglutarate + L-Alanine <=> L-Glutamate + Pyruvate  (cytosol)
   Genes: k141_116_158 or k141_244_14 or k141_51_14
   Rhea 19453, 19454; KEGG R00258; MetaNetX MNXR95698

4. Aspartate transaminase (ASPTA), EC 2.6.1.1
   2-Oxoglutarate + L-Aspartate <=> L-Glutamate + Oxaloacetate  (cytosol)
   Genes: k141_116_158 or k141_117_10 or k141_130_70 or k141_190_3 or k141_244_14 or k141_306_5 or k141_328_31 or k141_51_14
   Rhea 21824, 21825; KEGG R00355; MetaNetX MNXR96079

5. L-asparaginase (ASNNpp), EC 3.5.1.1, 3.5.1.38, 3.5.5.4
   L-Asparagine + H2O => L-Aspartate + Ammonium  (periplasm)
   Genes: k141_169_195 or k141_50_3
   Rhea 21016, 21017; KEGG R00485; MetaNetX MNXR96056

6. L-asparaginase (ASNN), EC 3.5.1.1, 3.5.1.38, 3.5.5.4
   L-Asparagine + H2O => L-Aspartate + Ammonium  (cytosol)
   Genes: k141_109_45 or k141_169_195 or k141_315_57 or k141_50_3
   Rhea 21016, 21017; KEGG R00485; MetaNetX MNXR96056

7. Asparagine synthase (glutamine-hydrolysing) (ASNS1), EC 6.3.5.4
   L-Aspartate + ATP + L-Glutamine + H2O => AMP + L-Asparagine + L-Glutamate + H+ + Diphosphate  (cytosol)
   Genes: k141_109_45 or k141_116_104
   Rhea 12228, 12229; KEGG R00578; MetaNetX MNXR96059

8. Asparagine synthetase (ASNS2), EC 6.3.1.1, 6.3.5.4
   L-Aspartate + ATP + Ammonium => AMP + L-Asparagine + H+ + Diphosphate  (cytosol)
   Genes: k141_116_104 or k141_303_3 or k141_50_3
   Rhea 11372, 11373; KEGG R00483; MetaNetX MNXR96060

9. L-aspartate oxidase (ASPO1), EC 1.4.3.16, 1.4.3.2
   L-Aspartate + H2O + O2 => Hydrogen peroxide + Ammonium + Oxaloacetate  (cytosol)
   Genes: k141_316_71
   Rhea 19025, 19026; KEGG R00357; MetaNetX MNXR96088

10. L-aspartase (ASPT), EC 4.3.1.1
   L-Aspartate => Fumarate + Ammonium  (cytosol)
   Genes: k141_61_6
   Rhea 16601, 16602; KEGG R00490; MetaNetX MNXR96099